Transport, Inner Membrane in Escherichia coli str. K-12 substr. MG1655
Subsystem of m9-EX_glcn_e:10.0-EX_tyr__L_e:15.0Context_Model (extrevaro/e-merlin), a genome-scale metabolic model of Escherichia coli str. K-12 substr. MG1655. It holds 121 reactions and 109 genes.
The model file names no subsystems; reactions are grouped by the subsystem or pathway that their identifiers have in BiGG, VMH, KEGG or MetaCyc, so a group may be only a fragment of its pathway.

- 5-Methylthio-D-ribose [cytosol] + H+ [cytosol] => 5-Methylthio-D-ribose [periplasm] + H+ [periplasm]. 5-Methylthio-D-ribose transport via proton symport (periplasm), no gene assigned.
- Phosphoenolpyruvate [cytosol] + N-Acetyl-D-glucosamine [periplasm] => N-Acetyl-D-glucosamine 6-phosphate [cytosol] + Pyruvate [cytosol]. N-Acetyl-D-glucosamine transport via PEP:Pyr PTS  (periplasm), encoded by (nagE [b0679] and ptsH [b2415] and ptsI [b2416]) or (ptsG [b1101] and ptsH [b2415] and ptsI [b2416] and crr [b2417]).
- 5-Dehydro-D-gluconate [periplasm] + H+ [periplasm] <=> 5-Dehydro-D-gluconate [cytosol] + H+ [cytosol]. 5-Dehydro-D-gluconate transport via proton symport, reversible (periplasm), encoded by idnT [b4265].
- Acetate [periplasm] + H+ [periplasm] <=> Acetate [cytosol] + H+ [cytosol]. Acetate reversible transport via proton symport (periplasm), no gene assigned.
- ATP C10H12N5O13P3 [cytosol] + H2O [cytosol] + D-Alanyl-D-alanine [periplasm] => ADP C10H12N5O10P2 [cytosol] + D-Alanyl-D-alanine [cytosol] + H+ [cytosol] + Phosphate [cytosol]. D-alanyl-D-alanine (DalaDala) transport via ABC system (periplasm), encoded by (ddpF [b1483] and ddpD [b1484] and ddpC [b1485] and ddpB [b1486] and ddpA [b1487]) or (dppF [b3540] and dppD [b3541] and dppC [b3542] and dppB [b3543] and dppA [b3544]).
- Adenine [periplasm] + H+ [periplasm] <=> Adenine [cytosol] + H+ [cytosol]. Adenine transport via proton symport (reversible) (periplasm), encoded by xanP [b3654] or adeP [b3714].
- Adenosine [periplasm] + H+ [periplasm] => Adenosine [cytosol] + H+ [cytosol]. Adenosine transport in via proton symport (periplasm), encoded by nupC [b2393] or nupG [b2964].
- L-Alanine [periplasm] + H+ [periplasm] <=> L-Alanine [cytosol] + H+ [cytosol]. L-alanine transport in via proton symport (periplasm), no gene assigned.
- ATP C10H12N5O13P3 [cytosol] + H2O [cytosol] + D-Allose [periplasm] => ADP C10H12N5O10P2 [cytosol] + D-Allose [cytosol] + H+ [cytosol] + Phosphate [cytosol]. D-allose transport via ABC system (periplasm), encoded by alsC [b4086] and alsA [b4087] and alsB [b4088].
- L-Asparagine [periplasm] + H+ [periplasm] <=> L-Asparagine [cytosol] + H+ [cytosol]. L-asparagine reversible transport via proton symport (periplasm), encoded by ansP [b1453].
- Arsenite [cytosol] + ATP C10H12N5O13P3 [cytosol] + H2O [cytosol] => ADP C10H12N5O10P2 [cytosol] + H+ [cytosol] + Phosphate [cytosol] + Arsenite [periplasm]. Arsenite efflux via ATP hydrolysis (periplasm) (EC 3.6.3.16), encoded by arsB [b3502].
- L-Aspartate [periplasm] + 2 H+ [periplasm] => L-Aspartate [cytosol] + 2 H+ [cytosol]. Aspartate transport via proton symport (2 H) (periplasm), encoded by dctA [b3528].
- L-Aspartate [periplasm] + H+ [periplasm] => L-Aspartate [cytosol] + H+ [cytosol]. L-aspartate transport in via proton symport (periplasm), encoded by gltP [b4077].
- ATP C10H12N5O13P3 [cytosol] + H2O [cytosol] + Cob(I)alamin [periplasm] => ADP C10H12N5O10P2 [cytosol] + Cob(I)alamin [cytosol] + H+ [cytosol] + Phosphate [cytosol]. Cob(1)alamin transport via ABC system (periplasm) (EC 3.6.3.33), encoded by btuF [b0158] and btuD [b1709] and btuC [b1711].
- ATP C10H12N5O13P3 [cytosol] + H2O [cytosol] + Cys Gly C5H10N2O3S [periplasm] => ADP C10H12N5O10P2 [cytosol] + Cys Gly C5H10N2O3S [cytosol] + H+ [cytosol] + Phosphate [cytosol]. L-Cysteinylglycine (Cys-Gly) transport via ABC system (periplasm), encoded by dppF [b3540] and dppD [b3541] and dppC [b3542] and dppB [b3543] and dppA [b3544].
- Choline C5H14NO [periplasm] + H+ [periplasm] => Choline C5H14NO [cytosol] + H+ [cytosol]. Choline transport via proton symport (periplasm), encoded by betT [b0314] or yeaV [b1801].
- CO2 [periplasm] <=> CO2 [cytosol]. CO2 transporter via diffusion (periplasm), spontaneous (no gene).
- Cytidine [periplasm] + H+ [periplasm] => Cytidine [cytosol] + H+ [cytosol]. Cytidine transport in via proton symport (periplasm), encoded by nupC [b2393] or nupG [b2964].
- Cytidine [periplasm] + H+ [periplasm] <=> Cytidine [cytosol] + H+ [cytosol]. Cytidine transport in via proton symport (periplasm), encoded by xapB [b2406].
- Deoxyadenosine [periplasm] + H+ [periplasm] => Deoxyadenosine [cytosol] + H+ [cytosol]. Deoxyadenosine transport in via proton symport (periplasm), encoded by nupC [b2393] or nupG [b2964].
- Deoxycytidine [periplasm] + H+ [periplasm] => Deoxycytidine [cytosol] + H+ [cytosol]. Deoxycytidine transport in via proton symport (periplasm), encoded by nupC [b2393] or nupG [b2964].
- Deoxyguanosine [periplasm] + H+ [periplasm] => Deoxyguanosine [cytosol] + H+ [cytosol]. Deoxyguanosine transport in via proton symport (periplasm), encoded by nupG [b2964].
- ATP C10H12N5O13P3 [cytosol] + H2O [cytosol] + L-Arabinose [periplasm] => ADP C10H12N5O10P2 [cytosol] + L-Arabinose [cytosol] + H+ [cytosol] + Phosphate [cytosol]. L-arabinose transport via ABC system (periplasm) (EC 3.6.3.17), encoded by araG [b1900] and araF [b1901] and araH [b4460].
- Agmatine [cytosol] + L-Arginine [periplasm] <=> L-Arginine [cytosol] + Agmatine [periplasm]. Arginine/agmatine antiport (periplasm), encoded by adiC [b4115].
- Ornithine [cytosol] + L-Arginine [periplasm] <=> L-Arginine [cytosol] + Ornithine [periplasm]. Arginine/ornithine antiporter (periplasm), encoded by ydgI [b1605].
- Ornithine [cytosol] + Putrescine [periplasm] <=> Putrescine [cytosol] + Ornithine [periplasm]. Putrescine/ornithine antiporter (periplasm), encoded by potE [b0692].
- Deoxyinosine [periplasm] + H+ [periplasm] => Deoxyinosine [cytosol] + H+ [cytosol]. Deoxyinosine transport in via proton symport (periplasm), encoded by nupG [b2964].
- Deoxyuridine [periplasm] + H+ [periplasm] => Deoxyuridine [cytosol] + H+ [cytosol]. Deoxyuridine transport in via proton symport (periplasm), encoded by nupC [b2393] or nupG [b2964].
- Ethanol [periplasm] <=> Ethanol [cytosol]. Ethanol reversible transport via diffusion (periplasm), spontaneous (no gene).
- 2 Phosphate [cytosol] + D-Fructose 6-phosphate [periplasm] => D-Fructose 6-phosphate [cytosol] + 2 Phosphate [periplasm]. Fructose-6-phosphate transport via phosphate antiport (periplasm), encoded by uhpT [b3666].
- H+ [periplasm] + D-Fructuronate [periplasm] <=> D-Fructuronate [cytosol] + H+ [cytosol]. D-fructuronate transport via proton symport, reversible (periplasm), encoded by gntP [b4321].
- 2 H+ [periplasm] + Fumarate [periplasm] => Fumarate [cytosol] + 2 H+ [cytosol]. Fumarate transport via proton symport (2 H) (periplasm), encoded by dctA [b3528].
- 2 Phosphate [cytosol] + D-Glucose 6-phosphate [periplasm] => D-Glucose 6-phosphate [cytosol] + 2 Phosphate [periplasm]. Glucose-6-phosphate transport via phosphate antiport (periplasm), encoded by uhpT [b3666].
- D-Gluconate [periplasm] + H+ [periplasm] <=> D-Gluconate [cytosol] + H+ [cytosol]. D-gluconate transport via proton symport, reversible (periplasm), encoded by gntT [b3415] or idnT [b4265] or gntP [b4321] or gntU [b4476].
- D-Galactarate [periplasm] + H+ [periplasm] <=> D-Galactarate [cytosol] + H+ [cytosol]. D-galactarte transport via proton symport, reversible (periplasm), encoded by gudP [b2789] or garP [b3127].
- D-Glucarate [periplasm] + H+ [periplasm] <=> D-Glucarate [cytosol] + H+ [cytosol]. D-glucarate transport via proton symport, reversible (periplasm), encoded by gudP [b2789] or garP [b3127].
- Phosphoenolpyruvate [cytosol] + D-Glucose [periplasm] => D-Glucose 6-phosphate [cytosol] + Pyruvate [cytosol]. D-glucose transport via PEP:Pyr PTS (periplasm), encoded by (ptsG [b1101] and ptsH [b2415] and ptsI [b2416] and crr [b2417]) or (malX [b1621] and ptsH [b2415] and ptsI [b2416] and crr [b2417]) or (manX [b1817] and manY [b1818] and manZ [b1819] and ptsH [b2415] and ptsI [b2416]).
- D-Galactose [periplasm] + H+ [periplasm] => D-Galactose [cytosol] + H+ [cytosol]. D-galactose transport in via proton symport (periplasm), encoded by galP [b2943].
- 2 Phosphate [cytosol] + D-Glucosamine 6-phosphate [periplasm] => D-Glucosamine 6-phosphate [cytosol] + 2 Phosphate [periplasm]. D-Glucosamine 6-phosphate transport via phosphate antiport (periplasm), encoded by uhpT [b3666].
- L-Glutamate [periplasm] + H+ [periplasm] <=> L-Glutamate [cytosol] + H+ [cytosol]. L-glutamate transport via proton symport, reversible (periplasm), encoded by gltP [b4077].
- D-Glyceraldehyde [periplasm] <=> D-Glyceraldehyde [cytosol]. Glyceraldehyde facilitated diffusion (periplasm), encoded by glpF [b3927].
- Glycine betaine [periplasm] + H+ [periplasm] => Glycine betaine [cytosol] + H+ [cytosol]. Glycine betaine transport via proton symport (periplasm), encoded by yeaV [b1801] or proP [b4111].
- Phosphate [cytosol] + Glycerol 3-phosphate [periplasm] => Glycerol 3-phosphate [cytosol] + Phosphate [periplasm]. Glycerol-3-phosphate : phosphate antiporter (periplasm), encoded by glpT [b2240].
- (R)-Glycerate [periplasm] + H+ [periplasm] <=> (R)-Glycerate [cytosol] + H+ [cytosol]. D-glycerate transport via proton symport, reversible (periplasm), encoded by gudP [b2789] or garP [b3127].
- H2O [periplasm] <=> H2O [cytosol]. H2O transport via diffusion (periplasm), encoded by aqpZ [b0875] (can also be spontaneous).
- Glycolate C2H3O3 [periplasm] + H+ [periplasm] <=> Glycolate C2H3O3 [cytosol] + H+ [cytosol]. Glycolate transport via proton symport, reversible (periplasm), encoded by glcA [b2975] or lldP [b3603].
- Glycerol [cytosol] <=> Glycerol [periplasm]. Glycerol transport via channel (periplasm), encoded by glpF [b3927] (can also be spontaneous).
- Hydrogen sulfide [cytosol] => Hydrogen sulfide [periplasm]. H2s transport (periplasm), spontaneous (no gene).
- Glycine [periplasm] + H+ [periplasm] => Glycine [cytosol] + H+ [cytosol]. Glycine transport in via proton symport (periplasm), encoded by yeaV [b1801] or cycA [b4208].
- Guanosine [periplasm] + H+ [periplasm] => Guanosine [cytosol] + H+ [cytosol]. Guanosine transport in via proton symport (periplasm), encoded by nupG [b2964].
- ATP C10H12N5O13P3 [cytosol] + H2O [cytosol] + Reduced glutathione [periplasm] => ADP C10H12N5O10P2 [cytosol] + Reduced glutathione [cytosol] + H+ [cytosol] + Phosphate [cytosol]. Reduced glutathione via ABC system (periplasm), encoded by gsiA [b0829] and gsiB [b0830] and gsiC [b0831] and gsiD [b0832].
- ATP C10H12N5O13P3 [cytosol] + H2O [cytosol] + KDO(2)-lipid IV(A) [cytosol] => ADP C10H12N5O10P2 [cytosol] + H+ [cytosol] + Phosphate [cytosol] + KDO(2)-lipid IV(A) [periplasm]. KDO(2)-lipid IV A transport via ABC system (periplasm), encoded by msbA [b0914].
- H+ [periplasm] + L-Idonate [periplasm] <=> H+ [cytosol] + L-Idonate [cytosol]. L-idonate transport via proton symport, reversible (periplasm) (EC 3.6.3), encoded by idnT [b4265].
- L-alanine-D-glutamate [periplasm] + H+ [periplasm] => L-alanine-D-glutamate [cytosol] + H+ [cytosol]. L-alanyl-D-glutamate transport in via proton symport (periplasm), encoded by dtpD [b0709] or dtpA [b1634] or dtpB [b3496] or dtpC [b4130].
- L-alanine-L-glutamate [periplasm] + H+ [periplasm] => L-alanine-L-glutamate [cytosol] + H+ [cytosol]. L-alanyl-L-glutamate transport in via proton symport (periplasm), encoded by dtpD [b0709] or dtpA [b1634] or dtpB [b3496] or dtpC [b4130].
- H+ [periplasm] + L-Isoleucine [periplasm] <=> H+ [cytosol] + L-Isoleucine [cytosol]. L-isoleucine reversible transport via proton symport (periplasm), encoded by brnQ [b0401].
- H+ [periplasm] + Indole [periplasm] <=> H+ [cytosol] + Indole [cytosol]. Indole transport via proton symport, reversible (periplasm), encoded by mtr [b3161].
- Lactose C12H22O11 [cytosol] + H+ [periplasm] => H+ [cytosol] + Lactose C12H22O11 [periplasm]. Lactose transport via proton aniport (periplasm), encoded by setA [b0070] or ydeA [b1528] or setB [b2170].
- H+ [periplasm] + Inosine [periplasm] => H+ [cytosol] + Inosine [cytosol]. Inosine transport in via proton symport (periplasm), encoded by nupG [b2964].
- H+ [periplasm] + L-Leucine [periplasm] <=> L-Leucine [cytosol] + H+ [cytosol]. L-leucine reversible transport via proton symport (periplasm), encoded by brnQ [b0401].
- 2 H+ [periplasm] + D-Malate [periplasm] => D-Malate [cytosol] + 2 H+ [cytosol]. D-Malate transport via proton symport (2 H) (periplasm), encoded by dctA [b3528].
- Methanol [periplasm] <=> Methanol [cytosol]. Methanol reversible transport via diffusion (periplasm), spontaneous (no gene).
- ATP C10H12N5O13P3 [cytosol] + H2O [cytosol] + D-Methionine [periplasm] => ADP C10H12N5O10P2 [cytosol] + H+ [cytosol] + D-Methionine [cytosol] + Phosphate [cytosol]. D-methionine transport via ABC system (periplasm), encoded by metQ [b0197] and metI [b0198] and metN [b0199].
- 2 H+ [periplasm] + L-Malate [periplasm] => L-Malate [cytosol] + 2 H+ [cytosol]. Malate transport via proton symport (2 H) (periplasm), encoded by dctA [b3528].
- 2 Phosphate [cytosol] + D-Mannose 6-phosphate [periplasm] => D-Mannose 6-phosphate [cytosol] + 2 Phosphate [periplasm]. Mannose-6-phosphate transport via phosphate antiport (periplasm), encoded by uhpT [b3666].
- ATP C10H12N5O13P3 [cytosol] + H2O [cytosol] + L-Methionine [periplasm] => ADP C10H12N5O10P2 [cytosol] + H+ [cytosol] + L-Methionine [cytosol] + Phosphate [cytosol]. L-methionine transport via ABC system (periplasm), encoded by metQ [b0197] and metI [b0198] and metN [b0199].
- H+ [periplasm] + S-Methyl-L-methionine [periplasm] => H+ [cytosol] + S-Methyl-L-methionine [cytosol]. S-methylmethionine permease (periplasm), encoded by mmuP [b0260].
- 2 H+ [periplasm] + Orotate C5H3N2O4 [periplasm] => 2 H+ [cytosol] + Orotate C5H3N2O4 [cytosol]. Orotate transport via proton symport (2 H) (periplasm), encoded by dctA [b3528].
- ATP C10H12N5O13P3 [cytosol] + H2O [cytosol] + 1,2-didodecanoyl-sn-glycerol 3-phosphate [cytosol] => ADP C10H12N5O10P2 [cytosol] + H+ [cytosol] + Phosphate [cytosol] + 1,2-didodecanoyl-sn-glycerol 3-phosphate [periplasm]. Phosphatidate transport via ABC system (n-C12:0, periplasm), encoded by msbA [b0914].
- ATP C10H12N5O13P3 [cytosol] + H2O [cytosol] + 1,2-ditetradecanoyl-sn-glycerol 3-phosphate [cytosol] => ADP C10H12N5O10P2 [cytosol] + H+ [cytosol] + Phosphate [cytosol] + 1,2-ditetradecanoyl-sn-glycerol 3-phosphate [periplasm]. Phosphatidate transport via ABC system (n-C14:0, periplasm), encoded by msbA [b0914].
- ATP C10H12N5O13P3 [cytosol] + H2O [cytosol] + 1,2-ditetradec-7-enoyl-sn-glycerol 3-phosphate [cytosol] => ADP C10H12N5O10P2 [cytosol] + H+ [cytosol] + Phosphate [cytosol] + 1,2-ditetradec-7-enoyl-sn-glycerol 3-phosphate [periplasm]. Phosphatidate transport via ABC system (n-C14:1, periplasm), encoded by msbA [b0914].
- ATP C10H12N5O13P3 [cytosol] + H2O [cytosol] + 1,2-dihexadecanoyl-sn-glycerol 3-phosphate [cytosol] => ADP C10H12N5O10P2 [cytosol] + H+ [cytosol] + Phosphate [cytosol] + 1,2-dihexadecanoyl-sn-glycerol 3-phosphate [periplasm]. Phosphatidate transport via ABC system (n-C16:0, periplasm), encoded by msbA [b0914].
- ATP C10H12N5O13P3 [cytosol] + H2O [cytosol] + 1,2-dihexadec-9-enoyl-sn-glycerol 3-phosphate [cytosol] => ADP C10H12N5O10P2 [cytosol] + H+ [cytosol] + Phosphate [cytosol] + 1,2-dihexadec-9-enoyl-sn-glycerol 3-phosphate [periplasm]. Phosphatidate transport via ABC system (n-C16:1, periplasm), encoded by msbA [b0914].
- ATP C10H12N5O13P3 [cytosol] + H2O [cytosol] + 1,2-dioctadecanoyl-sn-glycerol 3-phosphate [cytosol] => ADP C10H12N5O10P2 [cytosol] + H+ [cytosol] + Phosphate [cytosol] + 1,2-dioctadecanoyl-sn-glycerol 3-phosphate [periplasm]. Phosphatidate transport via ABC system (n-C18:0, periplasm), encoded by msbA [b0914].
- ATP C10H12N5O13P3 [cytosol] + H2O [cytosol] + 1,2-dioctadec-11-enoyl-sn-glycerol 3-phosphate [cytosol] => ADP C10H12N5O10P2 [cytosol] + H+ [cytosol] + Phosphate [cytosol] + 1,2-dioctadec-11-enoyl-sn-glycerol 3-phosphate [periplasm]. Phosphatidate transport via ABC system (n-C18:1, periplasm), encoded by msbA [b0914].
- ATP C10H12N5O13P3 [cytosol] + H2O [cytosol] + Phosphatidylethanolamine (didodecanoyl, n-C12:0) [cytosol] => ADP C10H12N5O10P2 [cytosol] + H+ [cytosol] + Phosphate [cytosol] + Phosphatidylethanolamine (didodecanoyl, n-C12:0) [periplasm]. Phosphatidylethanolamine transport via ABC system (n-C12:0, periplasm), encoded by msbA [b0914].
- ATP C10H12N5O13P3 [cytosol] + H2O [cytosol] + Phosphatidylethanolamine (ditetradecanoyl, n-C14:0) [cytosol] => ADP C10H12N5O10P2 [cytosol] + H+ [cytosol] + Phosphate [cytosol] + Phosphatidylethanolamine (ditetradecanoyl, n-C14:0) [periplasm]. Phosphatidylethanolamine transport via ABC system (n-C14:0, periplasm), encoded by msbA [b0914].
- ATP C10H12N5O13P3 [cytosol] + H2O [cytosol] + Phosphatidylethanolamine (ditetradec-7-enoyl, n-C14:1) [cytosol] => ADP C10H12N5O10P2 [cytosol] + H+ [cytosol] + Phosphate [cytosol] + Phosphatidylethanolamine (ditetradec-7-enoyl, n-C14:1) [periplasm]. Phosphatidylethanolamine transport via ABC system (n-C14:1, periplasm), encoded by msbA [b0914].
- ATP C10H12N5O13P3 [cytosol] + H2O [cytosol] + Phosphatidylglycerol (didodecanoyl, n-C12:0) [cytosol] => ADP C10H12N5O10P2 [cytosol] + H+ [cytosol] + Phosphate [cytosol] + Phosphatidylglycerol (didodecanoyl, n-C12:0) [periplasm]. Phosphatidylglycerol transport via ABC system (n-C12:0, periplasm), encoded by msbA [b0914].
- ATP C10H12N5O13P3 [cytosol] + H2O [cytosol] + Phosphatidylglycerol (ditetradecanoyl, n-C14:0) [cytosol] => ADP C10H12N5O10P2 [cytosol] + H+ [cytosol] + Phosphate [cytosol] + Phosphatidylglycerol (ditetradecanoyl, n-C14:0) [periplasm]. Phosphatidylglycerol transport via ABC system (n-C14:0, periplasm), encoded by msbA [b0914].
- ATP C10H12N5O13P3 [cytosol] + H2O [cytosol] + Phosphatidylglycerol (ditetradec-7-enoyl, n-C14:1) [cytosol] => ADP C10H12N5O10P2 [cytosol] + H+ [cytosol] + Phosphate [cytosol] + Phosphatidylglycerol (ditetradec-7-enoyl, n-C14:1) [periplasm]. Phosphatidylglycerol transport via ABC system (n-C14:1, periplasm), encoded by msbA [b0914].
- ATP C10H12N5O13P3 [cytosol] + H2O [cytosol] + Phosphatidylglycerol (dihexadecanoyl, n-C16:0) [cytosol] => ADP C10H12N5O10P2 [cytosol] + H+ [cytosol] + Phosphate [cytosol] + Phosphatidylglycerol (dihexadecanoyl, n-C16:0) [periplasm]. Phosphatidylglycerol transport via ABC system (n-C16:0, periplasm), encoded by msbA [b0914].
- ATP C10H12N5O13P3 [cytosol] + H2O [cytosol] + Phosphatidylglycerol (dihexadec-9-enoyl, n-C16:1) [cytosol] => ADP C10H12N5O10P2 [cytosol] + H+ [cytosol] + Phosphate [cytosol] + Phosphatidylglycerol (dihexadec-9-enoyl, n-C16:1) [periplasm]. Phosphatidylglycerol transport via ABC system (n-C16:1, periplasm), encoded by msbA [b0914].
- ATP C10H12N5O13P3 [cytosol] + H2O [cytosol] + Phosphatidylethanolamine (dihexadecanoyl, n-C16:0) [cytosol] => ADP C10H12N5O10P2 [cytosol] + H+ [cytosol] + Phosphate [cytosol] + Phosphatidylethanolamine (dihexadecanoyl, n-C16:0) [periplasm]. Phosphatidylethanolamine transport via ABC system (n-C16:0, periplasm), encoded by msbA [b0914].
- ATP C10H12N5O13P3 [cytosol] + H2O [cytosol] + Phosphatidylethanolamine (dihexadec-9enoyl, n-C16:1) [cytosol] => ADP C10H12N5O10P2 [cytosol] + H+ [cytosol] + Phosphate [cytosol] + Phosphatidylethanolamine (dihexadec-9enoyl, n-C16:1) [periplasm]. Phosphatidylethanolamine transport via ABC system (n-C16:1, periplasm), encoded by msbA [b0914].
- ATP C10H12N5O13P3 [cytosol] + H2O [cytosol] + Phosphatidylglycerol (dioctadecanoyl, n-C18:0) [cytosol] => ADP C10H12N5O10P2 [cytosol] + H+ [cytosol] + Phosphate [cytosol] + Phosphatidylglycerol (dioctadecanoyl, n-C18:0) [periplasm]. Phosphatidylglycerol transport via ABC system (n-C18:0, periplasm), encoded by msbA [b0914].
- ATP C10H12N5O13P3 [cytosol] + H2O [cytosol] + Phosphatidylglycerol (dioctadec-11-enoyl, n-C18:1) [cytosol] => ADP C10H12N5O10P2 [cytosol] + H+ [cytosol] + Phosphate [cytosol] + Phosphatidylglycerol (dioctadec-11-enoyl, n-C18:1) [periplasm]. Phosphatidylglycerol transport via ABC system (n-C18:1, periplasm), encoded by msbA [b0914].
- ATP C10H12N5O13P3 [cytosol] + H2O [cytosol] + Phosphatidylethanolamine (dioctadecanoyl, n-C18:0) [cytosol] => ADP C10H12N5O10P2 [cytosol] + H+ [cytosol] + Phosphate [cytosol] + Phosphatidylethanolamine (dioctadecanoyl, n-C18:0) [periplasm]. Phosphatidylethanolamine transport via ABC system (n-C18:0, periplasm), encoded by msbA [b0914].
- ATP C10H12N5O13P3 [cytosol] + H2O [cytosol] + Phosphatidylethanolamine (dioctadec-11-enoyl, n-C18:1) [cytosol] => ADP C10H12N5O10P2 [cytosol] + H+ [cytosol] + Phosphate [cytosol] + Phosphatidylethanolamine (dioctadec-11-enoyl, n-C18:1) [periplasm]. Phosphatidylethanolamine transport via ABC system (n-C18:1, periplasm), encoded by msbA [b0914].
- ATP C10H12N5O13P3 [cytosol] + H2O [cytosol] + Phosphatidylglycerophosphate (didodecanoyl, n-C12:0) [cytosol] => ADP C10H12N5O10P2 [cytosol] + H+ [cytosol] + Phosphate [cytosol] + Phosphatidylglycerophosphate (didodecanoyl, n-C12:0) [periplasm]. Phosphatidylglycerophosphate transport via ABC system (n-C12:0, periplasm), encoded by msbA [b0914].
- ATP C10H12N5O13P3 [cytosol] + H2O [cytosol] + Phosphatidylglycerophosphate (ditetradecanoyl, n-C14:0) [cytosol] => ADP C10H12N5O10P2 [cytosol] + H+ [cytosol] + Phosphate [cytosol] + Phosphatidylglycerophosphate (ditetradecanoyl, n-C14:0) [periplasm]. Phosphatidylglycerophosphate transport via ABC system (n-C14:0, periplasm), encoded by msbA [b0914].
- ATP C10H12N5O13P3 [cytosol] + H2O [cytosol] + Phosphatidylglycerophosphate (ditetradec-7-enoyl, n-C14:1) [cytosol] => ADP C10H12N5O10P2 [cytosol] + H+ [cytosol] + Phosphate [cytosol] + Phosphatidylglycerophosphate (ditetradec-7-enoyl, n-C14:1) [periplasm]. Phosphatidylglycerophosphate transport via ABC system (n-C14:1, periplasm), encoded by msbA [b0914].
- ATP C10H12N5O13P3 [cytosol] + H2O [cytosol] + Phosphatidylglycerophosphate (dihexadecanoyl, n-C16:0) [cytosol] => ADP C10H12N5O10P2 [cytosol] + H+ [cytosol] + Phosphate [cytosol] + Phosphatidylglycerophosphate (dihexadecanoyl, n-C16:0) [periplasm]. Phosphatidylglycerophosphate transport via ABC system (n-C16:0, periplasm), encoded by msbA [b0914].
- ATP C10H12N5O13P3 [cytosol] + H2O [cytosol] + Phosphatidylglycerophosphate (dihexadec-9-enoyl, n-C16:1) [cytosol] => ADP C10H12N5O10P2 [cytosol] + H+ [cytosol] + Phosphate [cytosol] + Phosphatidylglycerophosphate (dihexadec-9-enoyl, n-C16:1) [periplasm]. Phosphatidylglycerophosphate transport via ABC system (n-C16:1, periplasm), encoded by msbA [b0914].
- ATP C10H12N5O13P3 [cytosol] + H2O [cytosol] + Phosphatidylglycerophosphate (dioctadecanoyl, n-C18:0) [cytosol] => ADP C10H12N5O10P2 [cytosol] + H+ [cytosol] + Phosphate [cytosol] + Phosphatidylglycerophosphate (dioctadecanoyl, n-C18:0) [periplasm]. Phosphatidylglycerophosphate transport via ABC system (n-C18:0, periplasm), encoded by msbA [b0914].
- ATP C10H12N5O13P3 [cytosol] + H2O [cytosol] + Phosphatidylglycerophosphate (dioctadec-11-enoyl, n-C18:1) [cytosol] => ADP C10H12N5O10P2 [cytosol] + H+ [cytosol] + Phosphate [cytosol] + Phosphatidylglycerophosphate (dioctadec-11-enoyl, n-C18:1) [periplasm]. Phosphatidylglycerophosphate transport via ABC system (n-C18:1, periplasm), encoded by msbA [b0914].
- H+ [periplasm] + L-Lysine [periplasm] => L-Lysine [cytosol] + H+ [cytosol]. L-lysine transport in via proton symport (periplasm), encoded by lysP [b2156].
- H+ [periplasm] + L-Phenylalanine [periplasm] <=> H+ [cytosol] + L-Phenylalanine [cytosol]. L-phenylalanine reversible transport via proton symport (periplasm), encoded by aroP [b0112] or pheP [b0576] or yddG [b1473].
- Sodium [periplasm] + (R)-Pantothenate [periplasm] => Sodium [cytosol] + (R)-Pantothenate [cytosol]. Pantothenate sodium symporter (periplasm), encoded by panF [b3258].
- ATP C10H12N5O13P3 [cytosol] + H2O [cytosol] + L-Prolinylglycine [periplasm] => ADP C10H12N5O10P2 [cytosol] + H+ [cytosol] + Phosphate [cytosol] + L-Prolinylglycine [cytosol]. L-Prolinylglycine (Pro-Gly) transport via ABC system (periplasm), encoded by dppF [b3540] and dppD [b3541] and dppC [b3542] and dppB [b3543] and dppA [b3544].
- Phosphoenolpyruvate [cytosol] + D-Sorbitol [periplasm] => Pyruvate [cytosol] + D-Sorbitol 6-phosphate [cytosol]. D-sorbitol transport via PEP:Pyr PTS (periplasm), encoded by ptsH [b2415] and ptsI [b2416] and srlA [b2702] and srlE [b2703] and srlB [b2704].
- H+ [periplasm] + L-Serine [periplasm] <=> H+ [cytosol] + L-Serine [cytosol]. L-serine reversible transport via proton symport (periplasm), encoded by sdaC [b2796] or tdcC [b3116].
- Sodium [periplasm] + L-Serine [periplasm] => Sodium [cytosol] + L-Serine [cytosol]. L-serine via sodium symport (periplasm), encoded by sstT [b3089].
- H+ [periplasm] + Putrescine [periplasm] => H+ [cytosol] + Putrescine [cytosol]. Putrescine transport in via proton symport, encoded by potE [b0692] or puuP [b1296].
- H+ [periplasm] + L-Threonine [periplasm] <=> H+ [cytosol] + L-Threonine [cytosol]. L-threonine reversible transport via proton symport (periplasm), encoded by tdcC [b3116].
- Sodium [periplasm] + L-Threonine [periplasm] => Sodium [cytosol] + L-Threonine [cytosol]. L-threonine  via sodium symport (periplasm), encoded by sstT [b3089].
- H+ [periplasm] + Thymidine C10H14N2O5 [periplasm] => H+ [cytosol] + Thymidine C10H14N2O5 [cytosol]. Thymidine transport in via proton symport (periplasm), encoded by nupC [b2393] or nupG [b2964].
- H+ [periplasm] + L-Tryptophan [periplasm] <=> H+ [cytosol] + L-Tryptophan [cytosol]. L-tryptophan reversible transport via proton symport (periplasm), encoded by aroP [b0112] or yddG [b1473] or mtr [b3161] or tnaB [b3709].
- ATP C10H12N5O13P3 [cytosol] + H2O [cytosol] + Thiamin [periplasm] => ADP C10H12N5O10P2 [cytosol] + H+ [cytosol] + Phosphate [cytosol] + Thiamin [cytosol]. Thiamine transport via ABC system (periplasm), encoded by thiQ [b0066] and thiP [b0067] and thiB [b0068].
- H+ [periplasm] + L-Tyrosine [periplasm] <=> H+ [cytosol] + L-Tyrosine [cytosol]. L-tyrosine reversible transport via proton symport (periplasm), encoded by aroP [b0112] or pheP [b0576] or yddG [b1473] or tyrP [b1907].
- H+ [periplasm] + Uridine [periplasm] => H+ [cytosol] + Uridine [cytosol]. Uridine transport in via proton symport (periplasm), encoded by nupC [b2393] or nupG [b2964].
- H+ [periplasm] + L-Valine [periplasm] <=> H+ [cytosol] + L-Valine [cytosol]. L-valine reversible transport via proton symport (periplasm), encoded by brnQ [b0401] or (ygaZ [b2682] and ygaH [b2683]).
- ATP C10H12N5O13P3 [cytosol] + H2O [cytosol] + D-Ribose [periplasm] => ADP C10H12N5O10P2 [cytosol] + H+ [cytosol] + Phosphate [cytosol] + D-Ribose [cytosol]. D-ribose transport via ABC system (periplasm) (EC 3.6.3.17), encoded by (alsC [b4086] and alsA [b4087] and alsB [b4088]) or (rbsD [b3748] and rbsA [b3749] and rbsC [b3750] and rbsB [b3751]) or (ytfQ [b4227] and ytfT [b4230] and yjfF [b4231] and ytfR [b4485]).
- H+ [periplasm] + L-Xylulose [periplasm] => H+ [cytosol] + L-Xylulose [cytosol]. L-xylulose transport in via proton symport (periplasm), encoded by yiaM [b3577] and yiaN [b3578] and yiaO [b3579].
- H+ [periplasm] + Uracil [periplasm] <=> H+ [cytosol] + Uracil [cytosol]. Uracil transport in via proton symport (periplasm), encoded by rutG [b1006].
- Urea CH4N2O [periplasm] <=> Urea CH4N2O [cytosol]. Urea transport via facilitate diffusion (periplasm), encoded by glpF [b3927].
- Succinate [cytosol] + Citrate [periplasm] => Citrate [cytosol] + Succinate [periplasm]. Citrate transport via succinate antiport (periplasm), encoded by citT [b0612].
- 2 H+ [periplasm] + Succinate [periplasm] => 2 H+ [cytosol] + Succinate [cytosol]. Succinate transport via proton symport (2 H) (periplasm), encoded by dctA [b3528].
- Succinate [cytosol] + H+ [periplasm] => H+ [cytosol] + Succinate [periplasm]. Succinate transport out via proton antiport (periplasm), no gene assigned.
- H+ [periplasm] + Formate [periplasm] => Formate [cytosol] + H+ [cytosol]. Formate transport via proton symport (uptake only, periplasm), encoded by focA [b0904] or focB [b2492].
- Formate [cytosol] => Formate [periplasm]. Formate transport via diffusion (cytoplasm to periplasm), encoded by focA [b0904] or focB [b2492].